# Novobiocin biosynthesis - Klebsiella sp. X13
KEGG pathway rao00401
Organism: Klebsiella sp. X13 (Prokaryotes > Bacteria > Enterobacteria > Klebsiella)
The steps and any description are KEGG's general ones. This genome's genes are matched to them by orthology.
Class: Metabolism > Biosynthesis of other secondary metabolites

Reactions:
L-Tyrosine <=> 3-(4-Hydroxyphenyl)pyruvate. L-Tyrosine + 2-Oxoglutarate <=> 3-(4-Hydroxyphenyl)pyruvate + L-Glutamate (R00734, EC 2.6.1.1, 2.6.1.57, 2.6.1.9). Catalysed by aspartate aminotransferase: DSD31_16745; histidinol-phosphate aminotransferase: DSD31_08560; aromatic-amino-acid transaminase: DSD31_19245, DSD31_24145.
Prephenate => 3-(4-Hydroxyphenyl)pyruvate. Prephenate + NAD+ <=> 3-(4-Hydroxyphenyl)pyruvate + CO2 + NADH + H+ (R01728, EC 1.3.1.12). Catalysed by chorismate mutase / prephenate dehydrogenase: DSD31_06230.
